One subsystem of AGORA2 Parabacteroides johnsonii DSM 18315, a genome-scale metabolic model of Parabacteroides johnsonii DSM 18315, version 2.01: 27 reactions and 21 genes.
Reactions are grouped by the subsystem they have in other AGORA2 strains.

1. Cobinamide adenyltransferase, EC 2.5.1.17
   ATP + Cobinamide + proton <=> Adenosyl cobinamide + triphosphate(5-)  (cytoplasm)
   Genes: 537006.5.peg.2296 or 537006.5.peg.286

2. Adenosyl cobinamide kinase, EC 2.7.1.156
   Adenosyl cobinamide + ATP => Adenosyl cobinamide phosphate + ADP + proton  (cytoplasm)
   Genes: 537006.5.peg.745

3. Adenosyl cobinamide phosphate guanyltransferase, EC 2.7.1.156
   Adenosyl cobinamide phosphate + GTP + proton => Adenosine-GDP-cobinamide + Diphosphate  (cytoplasm)
   Genes: 537006.5.745_35.peg

4. Adenosylcobalamin 5-phosphate synthase, EC 3.1.3.73
   Adenosine-GDP-cobinamide + N1-(alpha-D-ribosyl)-5,6-dimethylbenzimidazole => Adenosylcobalamin + GMP + proton  (cytoplasm)
   Genes: 537006.5.743_37.peg

5. cob(I)alamin adenosyltransferase, EC 2.5.1.17
   ATP + Cob(I)alamin + proton <=> Adenosylcobalamin + triphosphate(5-)  (cytoplasm)
   Genes: 537006.5.peg.2296 or 537006.5.peg.286

6. Adenosyl cobinamide kinase (GTP), EC 2.7.1.156
   Adenosyl cobinamide + GTP => Adenosyl cobinamide phosphate + GDP + proton  (cytoplasm)
   Genes: 537006.5.peg.745

7. precorrin-3B C17-methyltransferase, EC 2.1.1.131
   S-Adenosyl-L-methionine + cobalt-precorrin 3 => S-Adenosyl-L-homocysteine + cobalt-precorrin 4  (cytoplasm)
   Genes: 537006.5.1253_9_24.peg or 537006.5.1255_9.peg

8. precorrin-5 C1-methyltransferase, EC 2.1.1.-
   S-Adenosyl-L-methionine + cobalt-precorrin 5 + Water => Acetaldehyde + S-Adenosyl-L-homocysteine + cobalt-precorrin 6 + proton  (cytoplasm)
   Genes: 537006.5.peg.1256

9. precorrin-6A reductase, EC 1.3.1.54
   cobalt-precorrin 6 + proton + Nicotinamide adenine dinucleotide phosphate - reduced => cobalt-dihydro-precorrin 6 + Nicotinamide adenine dinucleotide phosphate  (cytoplasm)
   Genes: 537006.5.1256_15_13.peg

10. precorrin-6Y C5,15-methyltransferase (decarboxylating), EC 2.1.1.132
   2 S-Adenosyl-L-methionine + cobalt-dihydro-precorrin 6 => 2 S-Adenosyl-L-homocysteine + Carbon dioxide + cobalt-precorrin 8 + proton  (cytoplasm)
   Genes: 537006.5.1254_21_17.peg

11. precorrin-8X methylmutase, EC 5.4.1.2
   cobalt-precorrin 8 <=> Cobyrinate  (cytoplasm)
   Genes: 537006.5.1253_9_24.peg

12. Cob(II)yrinate a,c-diamide synthase (glutamine-hydrolysing), EC 6.3.1.-
   2 ATP + Cobyrinate + 2 L-glutamine + Water => 2 ADP + Cob(II)yrinate a,c diamide + 2 L-glutamate + proton + Diphosphate  (cytoplasm)
   Genes: 537006.5.2297_27.peg

13. cob(II)yrinic acid a,c-diamide reductase, EC 1.16.8.1
   2 Cob(II)yrinate a,c diamide + Nicotinamide adenine dinucleotide - reduced => 2 Cob(I)yrinate a,c diamide + proton + Nicotinamide adenine dinucleotide  (cytoplasm)
   Genes: 537006.5.peg.2297

14. cob(I)yrinic acid a,c-diamide adenosyltransferase, EC 2.5.1.17
   ATP + Cob(I)yrinate a,c diamide + proton => Adenosyl cobyrinate diamide + triphosphate(5-)  (cytoplasm)
   Genes: 537006.5.2296_31.peg or 537006.5.286_31.peg

15. Precorrin-5 C1-methyltransferase, step 2
   S-Adenosyl-L-methionine + Cobalt-precorrin-5b => S-Adenosyl-L-homocysteine + cobalt-precorrin 6  (cytoplasm)
   Genes: 537006.5.1256_15_13.peg

16. Oxygen Independent coproporphyrinogen-III oxidase, EC 1.3.99.22
   2 S-Adenosyl-L-methionine + Coproporphyrinogen III => 2 Carbon dioxide + 2 5-Deoxyadenosine + 2 L-methionine + Protoporphyrinogen IX  (cytoplasm)
   Genes: 537006.5.peg.2672

17. precorrin-3B C17-methyltransferase, EC 2.1.1.131
   S-Adenosyl-L-methionine + Precorrin 3B => S-Adenosyl-L-homocysteine + 3 proton + Precorrin 4  (cytoplasm)
   Genes: 537006.5.1253_9_24.peg or 537006.5.1255_9.peg

18. precorrin-4 C11-methyltransferase, EC 2.1.1.133
   S-Adenosyl-L-methionine + Precorrin 4 => S-Adenosyl-L-homocysteine + proton + Precorrin 5  (cytoplasm)
   Genes: 537006.5.1255_9.peg

19. precorrin-2 C20-methyltransferase, EC 2.1.1.130
   S-Adenosyl-L-methionine + dihydrosirohydrochlorin => S-Adenosyl-L-homocysteine + proton + Precorrin 3 A  (cytoplasm)
   Genes: 537006.5.1262.peg

20. precorrin-6A reductase, EC 1.3.1.54
   proton + Nicotinamide adenine dinucleotide phosphate - reduced + Precorrin 6A => Nicotinamide adenine dinucleotide phosphate + Precorrin 6B  (cytoplasm)
   Genes: 537006.5.1256_15_13.peg

21. precorrin-6Y C5,15-methyltransferase (decarboxylating), EC 2.1.1.132
   2 S-Adenosyl-L-methionine + Precorrin 6B => 2 S-Adenosyl-L-homocysteine + Carbon dioxide + 2 proton + Precorrin 8  (cytoplasm)
   Genes: 537006.5.1254_21_17.peg

22. precorrin-8X methylmutase, EC 5.4.1.2
   proton + Precorrin 8 => Hydrogenobyrinate  (cytoplasm)
   Genes: 537006.5.1253_9_24.peg

23. Hydrogenobyrinate  <=> Hydrogenobyrinate a,c diamide, EC 6.3.5.9, 6.3.5.11
   2 ATP + 2 L-glutamine + Water + Hydrogenobyrinate => 2 ADP + 2 L-glutamate + proton + Hydrogenobyrinate a,c diamide + Diphosphate  (cytoplasm)
   Genes: 537006.5.2297_27.peg

24. alpha-ribazole 5-phosphate phosphatase, EC 3.1.3.-
   N1-(5-Phospho-alpha-D-ribosyl)-5,6-dimethylbenzimidazole + Water => hydrogenphosphate + N1-(alpha-D-ribosyl)-5,6-dimethylbenzimidazole  (cytoplasm)
   Genes: 537006.5.peg.742

25. sirohydrochlorin cobaltochelatase, irreversible, EC 4.99.1.3
   Co2+ + sirohydrochlorin => cobalt-precorrin 2 + proton  (cytoplasm)
   Genes: 537006.5.1780_3.peg or 537006.5.3861_3.peg

26. threonine-phosphate decarboxylase, EC 4.1.1.81
   proton + L-Threonine O-3-phosphate => D-1-Aminopropan-2-ol O-phosphate + Carbon dioxide  (cytoplasm)
   Genes: 537006.5.2862.peg

27. adenosylcobinamide-phosphate synthase, EC 6.3.1.10
   adenosyl-cobyric acid + D-1-Aminopropan-2-ol O-phosphate + ATP => Adenosyl cobinamide phosphate + ADP + proton + hydrogenphosphate  (cytoplasm)
   Genes: 537006.5.747_33.peg

Genes: 537006.5.745_35.peg, 537006.5.747_33.peg, 537006.5.peg.745, 537006.5.743_37.peg, 537006.5.peg.2296, 537006.5.peg.286, 537006.5.1253_9_24.peg, 537006.5.1255_9.peg, 537006.5.peg.1256, 537006.5.1256_15_13.peg, 537006.5.1254_21_17.peg, 537006.5.peg.2672, 537006.5.2296_31.peg, 537006.5.286_31.peg, 537006.5.peg.2297, 537006.5.2297_27.peg, 537006.5.1262.peg, 537006.5.peg.742, 537006.5.1780_3.peg, 537006.5.3861_3.peg, 537006.5.2862.peg

Subsystem: Vitamin B12 metabolism